Carbon fixation in photosynthetic organisms in Caldicellulosiruptor lactoaceticus 6A
Subsystem of Path2Models BMID000000141903, a genome-scale metabolic model of Caldicellulosiruptor lactoaceticus 6A. It holds 18 reactions and 26 genes.
The model assigns no subsystems; reactions are grouped by the KEGG pathway of their KEGG reaction, so a group may be only a fragment of its pathway. Arrows are two-way because the pipeline did not curate directions.

1. D-fructose-1,6-bisphosphate D-glyceraldehyde-3-phosphate-lyase (glycerone-phosphate-forming) (MNXR2184_i), EC 4.1.2.13
   D-fructofuranose 1,6-bisphosphate(4-) ⇌ D-glyceraldehyde 3-phosphate + glycerone phosphate  (intracellular)
   Genes: Calla_0041 or Calla_0371 or Calla_1778 or MetaCyc_GHP3_1816_MONOMER
   KEGG R01068, R01070

2. D-glyceraldehyde-3-phosphate:NAD+ oxidoreductase (phosphorylating) (MNXR2549_i), EC 1.2.1.12, 1.2.1.13, 1.2.1.59
   H(+) + NADH(2-) + 3-phosphonato-D-glyceroyl phosphate(4-) ⇌ D-glyceraldehyde 3-phosphate + NAD(+) + phosphate  (intracellular)
   Genes: Calla_0777 or MetaCyc_GHP3_789_MONOMER
   KEGG R01061

3. D-glyceraldehyde-3-phosphate aldose-ketose-isomerase (MNXR5115_i), EC 5.3.1.1
   glycerone phosphate ⇌ D-glyceraldehyde 3-phosphate  (intracellular)
   Genes: Calla_0776 or MetaCyc_GHP3_788_MONOMER
   KEGG R01015

4. Sedoheptulose-7-phosphate:D-glyceraldehyde-3-phosphate glycolaldehyde transferase (MNXR56324_i), EC 2.2.1.1
   sedoheptulose 7-phosphate(2-) + D-glyceraldehyde 3-phosphate ⇌ D-xylulose 5-phosphate(2-) + D-ribose 5-phosphate  (intracellular)
   Genes: Calla_0092 or Calla_1849 or Calla_1850 or MetaCyc_GHP3_92_MONOMER or MetaCyc_GHP3_1889_MONOMER or MetaCyc_GHP3_1890_MONOMER
   KEGG R01641

5. D-ribose-5-phosphate aldose-ketose-isomerase (MNXR55894_i), EC 5.3.1.20, 5.3.1.6
   D-ribulose 5-phosphate(2-) ⇌ D-ribose 5-phosphate  (intracellular)
   Genes: Calla_1766 or MetaCyc_GHP3_1804_MONOMER
   KEGG R01056

6. D-Ribulose-5-phosphate 3-epimerase (MNXR4653_i), EC 5.1.3.1
   D-xylulose 5-phosphate(2-) ⇌ D-ribulose 5-phosphate(2-)  (intracellular)
   Genes: Calla_0464 or MetaCyc_GHP3_476_MONOMER
   KEGG R01529

7. ATP:D-ribulose-5-phosphate 1-phosphotransferase (MNXR8268_i), EC 2.7.1.19
   H(+) + D-ribulose 1,5-bisphosphate(4-) + ADP ⇌ D-ribulose 5-phosphate(2-) + ATP  (intracellular)
   Genes: MetaCyc_GHP3_1855_MONOMER
   KEGG R01523

8. D-Fructose 6-phosphate:D-glyceraldehyde-3-phosphate glycolaldehyde transferase (MNXR35646_i), EC 2.2.1.1
   D-xylulose 5-phosphate(2-) + D-erythrose 4-phosphate(2-) ⇌ D-glyceraldehyde 3-phosphate + beta-D-fructofuranose 6-phosphate(2-)  (intracellular)
   Genes: Calla_0092 or Calla_1849 or Calla_1850 or MetaCyc_GHP3_92_MONOMER or MetaCyc_GHP3_1889_MONOMER or MetaCyc_GHP3_1890_MONOMER
   KEGG R01067, R01830

9. D-glyceraldehyde-3-phosphate:NADP+ oxidoreductase (phosphorylating) (MNXR2550_i), EC 1.2.1.13, 1.2.1.59
   H(+) + 3-phosphonato-D-glyceroyl phosphate(4-) + NADPH ⇌ NADP(+) + D-glyceraldehyde 3-phosphate + phosphate  (intracellular)
   Genes: Calla_0777 or MetaCyc_GHP3_789_MONOMER
   KEGG R01063

10. D-Xylulose 5-phosphate D-glyceraldehyde-3-phosphate-lyase (adding phosphate; acetyl-phosphate-forming) (MNXR5894_i), EC 4.1.2.22, 4.1.2.9
   H2O + acetyl phosphate(2-) + D-glyceraldehyde 3-phosphate ⇌ D-xylulose 5-phosphate(2-) + phosphate  (intracellular)
   KEGG R01621

11. D-Fructose-1,6-bisphosphate 1-phosphohydrolase (MNXR39683_i), EC 3.1.3.11
   H2O + D-fructofuranose 1,6-bisphosphate(4-) ⇌ beta-D-fructofuranose 6-phosphate(2-) + phosphate  (intracellular)
   Genes: Calla_0653 or Calla_1483
   KEGG R00762, R04780

12. (S)-malate:NAD+ oxidoreductase (decarboxylating) (MNXR3470_i), EC 1.1.1.38, 1.1.1.39, 1.1.1.40, 4.1.1.3
   NAD(+) + (S)-malate ⇌ NADH(2-) + CO(2) + pyruvate  (intracellular)
   Genes: Calla_0479
   KEGG R00214

13. (S)-malate:NAD+ oxidoreductase (MNXR3464_i), EC 1.1.1.299, 1.1.1.37, 1.1.1.38
   H(+) + NADH(2-) + oxaloacetate ⇌ NAD(+) + (S)-malate  (intracellular)
   Genes: MetaCyc_GHP3_1587_MONOMER
   KEGG R00342

14. ATP:pyruvate,phosphate phosphotransferase (MNXR4389_i), EC 2.7.9.1
   pyruvate + ATP + phosphate ⇌ H(+) + diphosphate(3-) + AMP + phosphoenolpyruvate  (intracellular)
   Genes: Calla_0779 or MetaCyc_GHP3_791_MONOMER
   KEGG R00206

15. L-Alanine:2-oxoglutarate aminotransferase (MNXR32635_i), EC 2.6.1.2
   pyruvate + L-glutamate ⇌ 2-oxoglutarate + L-alanine zwitterion  (intracellular)
   Genes: Calla_0540
   KEGG R00258

16. L-Aspartate:2-oxoglutarate aminotransferase (MNXR32641_i), EC 2.6.1.1
   oxaloacetate + L-glutamate ⇌ 2-oxoglutarate + L-aspartate(1-)  (intracellular)
   Genes: Calla_0540
   KEGG R00355

17. Sedoheptulose 1,7-bisphosphate D-glyceraldehyde-3-phosphate-lyase (MNXR2186_i), EC 4.1.2.-, 4.1.2.13
   D-erythrose 4-phosphate(2-) + glycerone phosphate ⇌ sedoheptulose 1,7-bisphosphate(4-)  (intracellular)
   Genes: Calla_0041 or Calla_0371 or Calla_1778
   KEGG R01829

18. ATP:3-phospho-D-glycerate 1-phosphotransferase (MNXR4189_i), EC 2.7.2.3
   3-phosphonato-D-glyceroyl phosphate(4-) + ADP ⇌ 3-phospho-D-glycerate + ATP  (intracellular)
   Genes: Calla_0776 or MetaCyc_GHP3_788_MONOMER
   KEGG R01512

Genes: Calla_0041, Calla_0371, Calla_1778, MetaCyc_GHP3_1816_MONOMER, Calla_0777, MetaCyc_GHP3_789_MONOMER, Calla_0776, MetaCyc_GHP3_788_MONOMER, Calla_0092, Calla_1849, Calla_1850, MetaCyc_GHP3_92_MONOMER, MetaCyc_GHP3_1889_MONOMER, MetaCyc_GHP3_1890_MONOMER, Calla_1766, MetaCyc_GHP3_1804_MONOMER, Calla_0464, MetaCyc_GHP3_476_MONOMER, Calla_0540, Calla_0779, MetaCyc_GHP3_791_MONOMER, Calla_0479, Calla_0653, Calla_1483, MetaCyc_GHP3_1587_MONOMER, MetaCyc_GHP3_1855_MONOMER